A KEGG organism pathway
Organism: Mycobacterium tuberculosis CDC1551 (Prokaryotes > Bacteria > Actinomycetota > Mycobacterium)
Derived from the reference map by orthology, which does not show that the pathway is active here.

## Reactions
Chorismate <=> Isochorismate (R01717, EC 5.4.4.2). Catalysed by isochorismate synthase: MT3311.
2,3-Dihydroxybenzoate => Enterochelin. 6 ATP + 3 2,3-Dihydroxybenzoate + 3 L-Serine <=> Enterochelin + 6 AMP + 6 Diphosphate (R07644, EC 6.3.2.14). Catalysed by enterobactin synthetase component D / holo-[acyl-carrier protein] synthase: MT2863.
Isochorismate => Salicylate. Isochorismate <=> Salicylate + Pyruvate (R06602, EC 4.2.99.21). Catalysed by salicylate synthetase: MT2454.

## Other genes on the map
entE (MT2452): 2,3-dihydroxybenzoate-AMP ligase [K04787; EC 6.3.2.-]
pchE (MT2451): dihydroaeruginoic acid synthetase [K04788]
MT2448: peptide synthetase [K04789]
MT2450: polyketide synthase [K04790]
MT2449: polyketide synthase, putative [K04791]
MT2447: peptide synthetase [K04792]
MT2446: hypothetical protein [K04793]

This pathway is Biosynthesis of siderophore group nonribosomal peptides - Mycobacterium tuberculosis CDC1551.
KEGG pathway mtc01053
Class: Metabolism > Metabolism of terpenoids and polyketides
